One subsystem of Lactobacillus brevis BSO 464 (Tjmoutinho/Lactobacillus), a genome-scale metabolic model of Levilactobacillus brevis BSO 464: 14 reactions and 14 genes.
The model file names no subsystems; reactions are grouped by the subsystem or pathway that their identifiers have in BiGG, VMH, KEGG or MetaCyc, so a group may be only a fragment of its pathway.

reaction | equation | compartment | EC | gene rule | PMID
CDP-3,6-dideoxy-D-glucose 2-epimerase | CDPparatose <=> CDPtyvelose | cytosol | 5.1.3.10 | 1334191_._3_._peg_._1068 | -
N-Acetyl-D-glucosamine 1-phosphate 1,6-phosphomutase | N-Acetyl-D-glucosamine 6-phosphate <=> N-Acetyl-D-glucosamine1-phosphate | cytosol | 5.4.2.3 | 1334191_._3_._peg_._1090 or 1334191_._3_._peg_._2125 | -
UTP:N-acetyl-alpha-D-glucosamine-1-phosphate uridylyltransferase | UTP + N-Acetyl-D-glucosamine1-phosphate <=> PPi + UDP-N-acetylglucosamine | cytosol | 2.7.7.23 | 1334191_._3_._peg_._1445 and 1334191_._3_._peg_._1445 | -
UDP-N-acetyl-D-glucosamine 2-epimerase | H2O + UDP-N-acetylglucosamine => UDP + N-Acetyl-D-mannosamine | cytosol | 3.2.1.183, 5.1.3.14 | 1334191_._3_._peg_._1068 | -
UDP-N-acetyl-D-glucosamine 4-epimerase | UDP-N-acetylglucosamine <=> UDP-N-acetyl-D-galactosamine | cytosol | 5.1.3.2, 5.1.3.7 | 1334191_._3_._peg_._1917 | -
UDP-N-acetyl-D-glucosamine 2-epimerase | UDP-N-acetylglucosamine <=> UDP-N-acetyl-D-mannosamine | cytosol | 5.1.3.14 | 1334191_._3_._peg_._1068 | -
Phosphoenolpyruvate:UDP-N-acetyl-D-glucosamine 1-carboxyvinyl-transferase | UDP-N-acetylglucosamine + Phosphoenolpyruvate <=> Phosphate + UDP-N-acetylglucosamine enolpyruvate | cytosol | 2.5.1.7 | 1334191_._3_._peg_._1422 or 1334191_._3_._peg_._319 | -
UDP-N-acetylmuramate:NADP+ oxidoreductase | NADP + UDP-MurNAc <=> NADPH + H+ + UDP-N-acetylglucosamine enolpyruvate | cytosol | 1.1.1.158, 1.3.1.98 | 1334191_._3_._peg_._227 | -
N-Acetyl-D-glucosamine-6-phosphate amidohydrolase | H2O + N-Acetyl-D-glucosamine 6-phosphate <=> Acetate + D-Glucosamine phosphate | cytosol | 3.5.1.25 | 1334191_._3_._peg_._79 | -
D-glucosamine-6-phosphate aminohydrolase (ketol isomerizing) | H2O + D-Glucosamine phosphate => NH3 + D-fructose-6-phosphate | cytosol | 3.5.99.6 | 1334191_._3_._peg_._235 | -
D-Glucosamine 1-phosphate 1,6-phosphomutase | D-Glucosamine1-phosphate <=> D-Glucosamine phosphate | cytosol | 5.4.2.10 | 1334191_._3_._peg_._232 | -
UDP-glucose 4,6-hydro-lyase (UDP-4-dehydro-6-deoxy-D-glucose-forming) | UDP-glucose <=> H2O + UDP-4-oxo-6-deoxy-D-glucose | cytosol | 4.2.1.76 | 1334191_._3_._peg_._1810 or 1334191_._3_._peg_._1820 | -
Acetyl-CoA:D-glucosamine-1-phosphate N-acetyltransferase | Acetyl-CoA + D-Glucosamine1-phosphate => CoA + H+ + N-Acetyl-D-glucosamine1-phosphate | cytosol | 2.3.1.157 | 1334191_._3_._peg_._1445 and 1334191_._3_._peg_._1445 | -
ATP:D-galacturonate 1-phosphotransferase | ATP + D-Galacturonate <=> ADP + H+ + D-Galacturonate 1-phosphate | cytosol | 2.7.1.44 | 1334191_._3_._peg_._521 | -

Genes: 1334191_._3_._peg_._1068, 1334191_._3_._peg_._1917, 1334191_._3_._peg_._1090, 1334191_._3_._peg_._2125, 1334191_._3_._peg_._79, 1334191_._3_._peg_._235, 1334191_._3_._peg_._1810, 1334191_._3_._peg_._1820, 1334191_._3_._peg_._227, 1334191_._3_._peg_._1422, 1334191_._3_._peg_._319, 1334191_._3_._peg_._1445, 1334191_._3_._peg_._521, 1334191_._3_._peg_._232

Subsystem: Amino sugar and nucleotide sugar metabolism